Organism: Saccharomyces cerevisiae
Category: Metabolic

## Summary
The biosynthesis of cardiolipin (CL) begins in the endoplasmic reticulum. Glycerone phosphate interacts with an NADPH resulting in the release of NADP and glycerol 3-phosphate. Glycerol 3-phosphate reacts with glycerol-3-phosphate O-acyltransferase resulting in the release of 1-acyl-sn-glycerol 3-phosphate (lysophosphatidic acid or LysoPA). The resulting compound reacts with an acyl-CoA via lysophosphatidate acyltransferase, resulting in the release of a phosphatidic acid (PA or 1,2-diacyl-sn-glycerol 3-phosphate). Phosphatidic acid is transported to the mitochondrial outer membrane. Once in, it gets transported into the mitochondrial inner membrane. The phosphatidic acid reacts with cytidine triphosphate through a phosphatidate cytidyltransferase resulting in the release of a CDP-diacylglycerol (CDP-DG). The resulting compound reacts with a glycerol 3-phosphate through a CDP-diacylglycerol-glycerol-3-phosphate 3-phosphatidyltransferase resulting in the release of cytidine monophosphate and phosphatidylglycerophosphate (PGP). PGP reacts with phosphatidylglycerophosphatase GEP4 resulting in the release of phosphatidylglycerol (PG). PG reacts with a CDP-DG through a cardiolipin synthase resulting in the release of CL and cytidine monophosphate. Cardiolipin remodelling begins with the removal of an acyl chain to form 1-monolysocardiolipin (1-MLCL) via the lipase Cld1p. This is followed by the enzyme Taz1p transferring an acyl chain from a phospholipid (e.g. phosphatidylcholine) to reform cardiolipin.

## Proteins
Glycerol-3-phosphate O-acyltransferase 2 (GPT2, P36148); Glycerol-3-phosphate O-acyltransferase 1 (SCT1, P32784); acyl-CoA:lyso-phospholipid acyltransferase (ALE1, Q08548); Probable 1-acyl-sn-glycerol-3-phosphate acyltransferase (SLC1, P33333); Lipase 4 (TGL4, P36165); Lysophosphatidic acid:oleoyl-CoA acyltransferase 1 (LOA1, Q06508); Lipase 5 (TGL5, Q12043); CDP-diacylglycerol--glycerol-3-phosphate 3-phosphatidyltransferase (PGS1, P25578); Phosphatidate cytidylyltransferase, mitochondrial (TAM41, P53230); Phosphatidylglycerophosphatase GEP4, mitochondrial (GEP4, P38812); Protein UPS1, mitochondrial (UPS1, Q05776); Mitochondrial distribution and morphology protein 34 (MDM34, P53083); Phosphatidate cytidylyltransferase (CDS1, P38221); Mitochondrial distribution and morphology protein 35 (MDM35, O60200); Maintenance of mitochondrial morphology protein 1 (MMM1, P41800); Mitochondrial distribution and morphology protein 10 (MDM10, P18409); Mitochondrial distribution and morphology protein 12 (MDM12, Q92328); Cardiolipin synthase (CMP-forming) (CRD1, Q07560); lipase Cldp1 (CENPK1137D_3078, N1P9W4); transacylase Taz1p (CENPK1137D_1833, N1NWI7)

## Metabolites
(2E)-Hexadecenoyl-CoA; 1-MLCL(0:0/16:0/16:0/16:0); 1-palmitoylglycerol 3-phosphate; 2-MLCL(16:0/16:0/16:0/0:0); CDP-DG(14:0/14:0); CDP-DG(18:1(11Z)/26:1(11Z)); CL(14:0/14:0/18:1(11Z)/26:1(11Z)); Coenzyme A; Cytidine monophosphate; Cytidine triphosphate; Glycerol 3-phosphate; Glycerone phosphate; Hydrogen Ion; NADP; NADPH; PA(14:0/14:0); PG(14:0/14:0); PGP(14:0/14:0); Palmityl-CoA; Phosphate; Pyrophosphate; Water

## Steps
1. Hydrogen Ion + Glycerone phosphate + NADPH => NADP + Glycerol 3-phosphate
2. (2E)-Hexadecenoyl-CoA + Glycerol 3-phosphate => Coenzyme A + 1-palmitoylglycerol 3-phosphate; catalyst: Glycerol-3-phosphate O-acyltransferase (GPT2, SCT1)
3. Palmityl-CoA + 1-palmitoylglycerol 3-phosphate => Coenzyme A + PA(14:0/14:0); catalyst: oleoyl-CoA: lysophosphatidate acyltransferase (LOA1, ALE1, TGL4, SLC1, TGL5)
4. Transport: PA(14:0/14:0) [Mitochondrial Outer Membrane] => PA(14:0/14:0) [Inner Membrane]; transporter: Ups1/Mdm35p heterodimer (UPS1, MDM35)
5. Transport: PA(14:0/14:0) [Endoplasmic Reticulum] => PA(14:0/14:0) [Mitochondrial Outer Membrane]; transporter: ERMES COMPLEX (MMM1, MDM12, MDM10, MDM34)
6. PA(14:0/14:0) + Cytidine triphosphate + Hydrogen Ion => CDP-DG(14:0/14:0) + Pyrophosphate; catalyst: Phosphatidate cytidylyltransferase (CDS1, TAM41); EC 2.7.7.41
7. CDP-DG(14:0/14:0) + Glycerol 3-phosphate => Cytidine monophosphate + Hydrogen Ion + PGP(14:0/14:0); catalyst: CDP-diacylglycerol--glycerol-3-phosphate 3-phosphatidyltransferase (PGS1); EC 2.7.8.5
8. Water + PGP(14:0/14:0) => PG(14:0/14:0) + Phosphate; catalyst: Phosphatidylglycerophosphatase GEP4, mitochondrial (GEP4); EC 3.1.3.27
9. CDP-DG(18:1(11Z)/26:1(11Z)) + PG(14:0/14:0) => Cytidine monophosphate + Hydrogen Ion + CL(14:0/14:0/18:1(11Z)/26:1(11Z)); catalyst: Cardiolipin synthase (CMP-forming) (CRD1); EC 2.7.8.41
10. CL(14:0/14:0/18:1(11Z)/26:1(11Z)) => CL(14:0/14:0/18:1(11Z)/26:1(11Z)) (the change is not specified)
11. CL(14:0/14:0/18:1(11Z)/26:1(11Z)) => 1-MLCL(0:0/16:0/16:0/16:0); catalyst: lipase Cldp1 (CENPK1137D_3078)
12. 1-MLCL(0:0/16:0/16:0/16:0) => 2-MLCL(16:0/16:0/16:0/0:0)
13. 2-MLCL(16:0/16:0/16:0/0:0) => 2-MLCL(16:0/16:0/16:0/0:0) (the change is not specified)
14. 2-MLCL(16:0/16:0/16:0/0:0) => CL(14:0/14:0/18:1(11Z)/26:1(11Z)); catalyst: transacylase Taz1p (CENPK1137D_1833)

Pathway: Cardiolipin Biosynthesis CL(14:0/14:0/18:1(11Z)/26:1(11Z)) (SMP0007376, PW008234)